Starch and sucrose metabolism in Lactiplantibacillus plantarum
Subsystem of Lactobacillus plantarum strain FBR6 (Tjmoutinho/Lactobacillus), a genome-scale metabolic model of Lactiplantibacillus plantarum. It holds 10 reactions and 15 genes.
The model file names no subsystems; reactions are grouped by the subsystem or pathway that their identifiers have in BiGG, VMH, KEGG or MetaCyc, so a group may be only a fragment of its pathway.

- ATP + Glucose-1-phosphate <=> PPi + ADPglucose in the cytosol. ATP:alpha-D-glucose-1-phosphate adenylyltransferase (EC 2.7.7.27), encoded by 1590_._198_._peg_._2030 and 1590_._198_._peg_._2031.
- Phosphate + TRHL <=> D-Glucose + beta-D-Glucose 1-phosphate in the cytosol. alpha,alpha-Trehalose:orthophosphate beta-D-glucosyltransferase (EC 2.4.1.64), encoded by 1590_._198_._peg_._2168 or 1590_._198_._peg_._295.
- Phosphate + Maltose <=> D-Glucose + beta-D-Glucose 1-phosphate in the cytosol. Maltose:phosphate 1-beta-D-glucosyltransferase (EC 2.4.1.8), encoded by 1590_._198_._peg_._2168 or 1590_._198_._peg_._295.
- H2O + Trehalose 6-phosphate <=> D-Glucose + D-glucose-6-phosphate in the cytosol. alpha,alpha-Trehalose-6-phosphate phosphoglucohydrolase (EC 3.2.1.122, 3.2.1.93), encoded by 1590_._198_._peg_._1264.
- H2O + Amylotriose <=> D-Glucose + Maltose in the cytosol. Maltodextrin glucosidase (maltotriose) (EC 2.4.1.8, 3.2.1.20), encoded by 1590_._198_._peg_._1954 or 1590_._198_._peg_._2161 or 1590_._198_._peg_._2175 or 1590_._198_._peg_._2178.
- H2O + Maltose => 2 D-Glucose in the cytosol. maltose glucohydrolase (EC 3.2.1.20), encoded by (1590_._198_._peg_._1954 or 1590_._198_._peg_._2161 or 1590_._198_._peg_._2175 or 1590_._198_._peg_._2178) or 1590_._198_._peg_._1877 or 1590_._198_._peg_._1958.
- beta-D-Glucose 1-phosphate <=> beta-D-Glucose 6-phosphate in the cytosol. beta-D-Glucose 1-phosphate 1,6-phosphomutase (EC 5.4.2.6), encoded by (1590_._198_._peg_._2037 or 1590_._198_._peg_._2069) or (1590_._198_._peg_._2037 or 1590_._198_._peg_._2069).
- H2O + CELB => 2 beta-D-Glucose in the cytosol. cellobiose glucohydrolase (EC 3.2.1.21), encoded by 1590_._198_._peg_._1956.
- H+ + Glucose-1-phosphate + 1,3-Bisphospho-D-glycerate <=> 3-Phosphoglycerate + alpha-D-glucose-1,6-biphosphate in the cytosol. 3-phospho-D-glyceroyl-phosphate:alpha-D-glucose-1-phosphate 6-phosphotransferase (EC 2.7.1.106), encoded by 1590_._198_._peg_._153.
- H2O + CELB => 2 D-Glucose in the cytosol. cellobiose glucohydrolase (EC 3.2.1.21, 3.2.1.74), encoded by 1590_._198_._peg_._1956.

Genes: 1590_._198_._peg_._1954, 1590_._198_._peg_._2161, 1590_._198_._peg_._2175, 1590_._198_._peg_._2178, 1590_._198_._peg_._1877, 1590_._198_._peg_._1958, 1590_._198_._peg_._2030, 1590_._198_._peg_._2031, 1590_._198_._peg_._2168, 1590_._198_._peg_._295, 1590_._198_._peg_._1956, 1590_._198_._peg_._153, 1590_._198_._peg_._2037, 1590_._198_._peg_._2069, 1590_._198_._peg_._1264